Pathway: C5-Branched dibasic acid metabolism - Paraburkholderia sp. PGU19
KEGG pathway papg00660
Organism: Paraburkholderia sp. PGU19 (Prokaryotes > Bacteria > Betaproteobacteria > Burkholderiales)
The steps and any description are KEGG's general ones. This genome's genes are matched to them by orthology.
Only part of this genome's gene assignments is listed here.
Class: Metabolism > Carbohydrate metabolism

Reactions:
* Pyruvate => (S)-2-Acetolactate. (S)-2-Acetolactate + CO2 <=> 2 Pyruvate (R00226, EC 2.2.1.6). Catalysed by acetolactate synthase I/III small subunit: ilvH (PPGU19_022900).
* Itaconate <=> Itaconyl-CoA. ATP + Itaconate + CoA <=> ADP + Orthophosphate + Itaconyl-CoA (R02404, EC 6.2.1.5). Catalysed by succinyl-CoA synthetase beta subunit: sucC_1 (PPGU19_005690).
